Transport in Streptomyces coelicolor A3(2)
Subsystem of Streptomyces coelicolor A3(2) (ModelSEED/ProjectNotebooks), a genome-scale metabolic model of Streptomyces coelicolor A3(2). It holds 86 reactions and 115 genes.
The model file names no subsystems; reactions are grouped by the subsystem or pathway that their identifiers have in BiGG, VMH, KEGG or MetaCyc, so a group may be only a fragment of its pathway.

1. L-Valine-ABC transport, EC 3.6.3.22
   H2O [cytosol] + ATP [cytosol] + L-Valine [extracellular space] -> L-Valine [cytosol] + ADP [cytosol] + H+ [cytosol] + Phosphate [cytosol]
   Genes: peg_1976 and peg_1975 and peg_1974 and peg_1978 and peg_1977

2. Putrescine-ABC transport, EC 3.6.3.31
   H2O [cytosol] + ATP [cytosol] + Putrescine [extracellular space] -> ADP [cytosol] + H+ [cytosol] + Putrescine [cytosol] + Phosphate [cytosol]
   Genes: peg_5619 or peg_5607 or peg_5618 or peg_5617 or peg_5616

3. L-Proline-ABC transport, EC 3.6.3.22
   H2O [cytosol] + L-Proline [extracellular space] + ATP [cytosol] -> L-Proline [cytosol] + ADP [cytosol] + H+ [cytosol] + Phosphate [cytosol]
   Genes: peg_6007 or peg_2893 or peg_6010 or peg_1588

4. EX_pro_L_e
   L-Proline [extracellular space] <-> L-Proline [cytosol]
   Genes: peg_7327

5. L-proline transport in via proton symport
   H+ [extracellular space] + L-Proline [extracellular space] <-> L-Proline [cytosol] + H+ [cytosol]
   Genes: peg_7327

6. Maltose-ABC transport, EC 3.6.3.18, 3.6.3.19, 3.A.1.1.-
   H2O [cytosol] + Maltose [extracellular space] + ATP [cytosol] -> ADP [cytosol] + H+ [cytosol] + Phosphate [cytosol] + Maltose [cytosol]
   Genes: peg_5954 or peg_2196 or peg_5953 or peg_2195 or peg_2194

7. Nitrate-ABC transport, EC 3.6.3.26, 7.3.2.e
   H2O [cytosol] + Nitrate [extracellular space] + ATP [cytosol] -> Nitrate [cytosol] + ADP [cytosol] + H+ [cytosol] + Phosphate [cytosol]
   Genes: peg_7477

8. Nitrate reductase (Menaquinol-8)
   Nitrate [cytosol] + Menaquinol 8 [cytosol] + 2 H+ [cytosol] <-> H2O [cytosol] + Nitrite [cytosol] + 2 H+ [extracellular space] + Menaquinone 8 [cytosol]
   Genes: peg_2452 or peg_194 or peg_195 or peg_196 or peg_197 or peg_6472 or peg_6471 or peg_6473 or peg_6470 or peg_2438 or peg_4903 or peg_4904 or peg_4905 or peg_7308 or peg_4902

9. Nitrate reductase (Ubiquinol-8), EC 1.7.99.4
   Nitrate [cytosol] + Ubiquinol-8 [cytosol] + 2 H+ [cytosol] <-> H2O [cytosol] + Nitrite [cytosol] + Ubiquinone-8 [cytosol] + 2 H+ [extracellular space]
   Genes: peg_194 or peg_195 or peg_196 or peg_197 or peg_6472 or peg_6471 or peg_6473 or peg_6470 or peg_2438 or peg_4903 or peg_4904 or peg_4905 or peg_7308 or peg_4902

10. nitrite transport in via proton symport
   Nitrite [extracellular space] + H+ [extracellular space] <-> Nitrite [cytosol] + H+ [cytosol]
   Genes: peg_191 or peg_2921

11. NADH dehydrogenase (menaquinone-8 & 2 protons), EC 1.6.5.3
   NADH [cytosol] + Menaquinone 8 [cytosol] + 3 H+ [cytosol] <-> Menaquinol 8 [cytosol] + 2 H+ [extracellular space] + NAD [cytosol]
   Genes: peg_5984

12. cytochrome oxidase bd (menaquinol-8: 2 protons)
   Menaquinol 8 [cytosol] + 2 H+ [cytosol] + 0.5 O2 [cytosol] -> H2O [cytosol] + 2 H+ [extracellular space] + Menaquinone 8 [cytosol]
   Genes: peg_891 or peg_7170 or peg_2115 or peg_2114 or peg_3902 or peg_3903 or peg_7054 or peg_4813 or peg_1922

13. nitrate transport in via proton symport
   H+ [extracellular space] + Nitrate [extracellular space] <-> Nitrate [cytosol] + H+ [cytosol]
   Genes: peg_191 or peg_2921

14. Taurine-ABC transport, EC 3.6.3.36, 3.A.1.17.-
   H2O [cytosol] + ATP [cytosol] + Taurine [extracellular space] -> ADP [cytosol] + Taurine [cytosol] + H+ [cytosol] + Phosphate [cytosol]
   Genes: peg_7477

15. L-Leucine-ABC transport, EC 3.6.3.22
   H2O [cytosol] + ATP [cytosol] + L-Leucine [extracellular space] -> L-Leucine [cytosol] + ADP [cytosol] + H+ [cytosol] + Phosphate [cytosol]
   Genes: peg_1976 and peg_1975 and peg_1974 and peg_1978 and peg_1977

16. Vitamin ABC transport
   H2O [cytosol] + ATP [cytosol] + Vitamin B12 [extracellular space] -> ADP [cytosol] + H+ [cytosol] + Phosphate [cytosol] + Vitamin B12 [cytosol]
   Genes: peg_965 or peg_7151

17. Thiamin-ABC transport, EC 7.6.2.p
   H2O [cytosol] + ATP [cytosol] + Thiamin [extracellular space] -> ADP [cytosol] + H+ [cytosol] + Phosphate [cytosol] + Thiamin [cytosol]
   Genes: peg_5596 and peg_5595 and peg_5597

18. L-Isoleucine-ABC transport, EC 3.6.3.22
   H2O [cytosol] + L-Isoleucine [extracellular space] + ATP [cytosol] -> ADP [cytosol] + H+ [cytosol] + Phosphate [cytosol] + L-Isoleucine [cytosol]
   Genes: peg_1976 and peg_1975 and peg_1974 and peg_1978 and peg_1977

19. L-Arabinose-ABC transport
   H2O [cytosol] + ATP [cytosol] + L-Arabinose [extracellular space] -> ADP [cytosol] + L-Arabinose [cytosol] + H+ [cytosol] + Phosphate [cytosol]
   Genes: peg_5954 and peg_5953

20. Spermidine-ABC transport, EC 3.6.3.31
   H2O [cytosol] + Spermidine [extracellular space] + ATP [cytosol] -> Spermidine [cytosol] + ADP [cytosol] + H+ [cytosol] + Phosphate [cytosol]
   Genes: peg_5619 or peg_5607 or peg_5618 or peg_5617 or peg_5616

21. Betaine-ABC transport, EC 3.A.1.12.-
   H2O [cytosol] + ATP [cytosol] + BET [extracellular space] -> ADP [cytosol] + H+ [cytosol] + Phosphate [cytosol] + BET [cytosol]
   Genes: peg_6007 or peg_6009 or peg_2893 or peg_6010 or peg_1588

22. D-Methionine-ABC transport, EC 7.4.2.j
   H2O [cytosol] + D-Methionine [extracellular space] + ATP [cytosol] -> D-Methionine [cytosol] + ADP [cytosol] + H+ [cytosol] + Phosphate [cytosol]
   Genes: peg_1525 and peg_1524

23. potassium transport out via proton antiport, EC 2.A.37.-.-
   K+ [cytosol] + H+ [extracellular space] <-> H+ [cytosol] + K+ [extracellular space]
   Genes: peg_5824 and peg_5825

24. Orthophosphate-ABC transport, EC 3.6.3.27, 3.A.1.7.-, 7.3.2.1
   Phosphate [extracellular space] + H2O [cytosol] + ATP [cytosol] <-> ADP [cytosol] + H+ [cytosol] + 2 Phosphate [cytosol]
   Genes: peg_4095 and peg_4097 and peg_4098

25. D-Glucose-ABC transport, EC 7.5.2.-
   H2O [cytosol] + D-Glucose [extracellular space] + ATP [cytosol] -> ADP [cytosol] + H+ [cytosol] + Phosphate [cytosol] + D-Glucose [cytosol]
   Genes: peg_5954 and peg_5953

26. Manganese-ABC transport, EC 3.6.3.35, 3.A.1.15.-, 7.2.2.c
   H2O [cytosol] + Mn2+ [extracellular space] + ATP [cytosol] -> ADP [cytosol] + H+ [cytosol] + Mn2+ [cytosol] + Phosphate [cytosol]
   Genes: GAP

27. cytochrome oxidase bo3 (ubiquinol-8: 2.5 protons)
   Ubiquinol-8 [cytosol] + 2.5 H+ [cytosol] + 0.5 O2 [cytosol] -> H2O [cytosol] + Ubiquinone-8 [cytosol] + 2.5 H+ [extracellular space]
   Genes: peg_891 or peg_7170 or peg_3902 or peg_3903 or peg_4813

28. hydrogenase (ubiquinone-8: 2 protons), EC 1.18.99.1
   Ubiquinone-8 [cytosol] + 2 H+ [cytosol] + H2 [cytosol] -> Ubiquinol-8 [cytosol] + 2 H+ [extracellular space]
   Genes: peg_3902

29. Lead (Pb+2) ABC transporter
   H2O [cytosol] + Pb [cytosol] + ATP [cytosol] -> ADP [cytosol] + Pb [extracellular space] + H+ [cytosol] + Phosphate [cytosol]
   Genes: peg_6398 or peg_1013 or peg_2696 or peg_828

30. Mercury (Hg+2) ABC transporter
   H2O [cytosol] + Hg2+ [cytosol] + ATP [cytosol] -> Hg2+ [extracellular space] + ADP [cytosol] + H+ [cytosol] + Phosphate [cytosol]
   Genes: peg_6398 or peg_1013 or peg_2696 or peg_828

31. NAD(P) transhydrogenase, EC 1.6.1.1
   NADH [cytosol] + NADP [cytosol] + 2 H+ [extracellular space] <-> NAD [cytosol] + 2 H+ [cytosol] + NADPH [cytosol]
   Genes: peg_7553 and peg_7554

32. NADH dehydrogenase (demethylmenaquinone-8 & 2.8 protons), EC 1.6.5.3
   NADH [cytosol] + 3.8 H+ [cytosol] + 2-Demethylmenaquinone 8 [cytosol] <-> 2.8 H+ [extracellular space] + 2-Demethylmenaquinol 8 [cytosol] + NAD [cytosol]
   Genes: peg_5984

33. NADH dehydrogenase (ubiquinone-8 & 3.5 protons), EC 1.6.5.3
   NADH [cytosol] + Ubiquinone-8 [cytosol] + 4.5 H+ [cytosol] <-> Ubiquinol-8 [cytosol] + 3.5 H+ [extracellular space] + NAD [cytosol]
   Genes: peg_4554 or peg_4555 or peg_5984 or peg_4556 or peg_4557 or peg_4561 or peg_4562 or peg_4563 or peg_4560 or peg_4558 or peg_4559

34. Fe3+-ABC transport, EC 3.6.3.30, 7.2.2.e
   H2O [cytosol] + fe3 [extracellular space] + ATP [cytosol] -> ADP [cytosol] + fe3 [cytosol] + H+ [cytosol] + Phosphate [cytosol]
   Genes: UNIVERSAL

35. Uracil ion-coupled transport, EC 2.A.40.-.-
   H+ [extracellular space] + Uracil [extracellular space] <-> H+ [cytosol] + Uracil [cytosol]
   Genes: peg_6355 or peg_5532 or peg_5476

36. magnesium transport via ABC system, EC 3.6.3.2, 7.2.2.m
   H2O [cytosol] + Mg [extracellular space] + ATP [cytosol] -> Mg [cytosol] + ADP [cytosol] + H+ [cytosol] + Phosphate [cytosol]
   Genes: UNIVERSAL

37. L-lactate reversible transport via proton symport
   H+ [extracellular space] + L-Lactate [extracellular space] <-> H+ [cytosol] + L-Lactate [cytosol]
   Genes: peg_2991

38. maltose transport via PEP:Pyr PTS
   Maltose [extracellular space] + Phosphoenolpyruvate [cytosol] <-> maltose-6-phosphate [cytosol] + Pyruvate [cytosol]
   Genes: peg_408

39. Glucose-phosphotransferase (PTS) system
   D-Glucose [extracellular space] + Phosphoenolpyruvate [cytosol] <-> D-glucose-6-phosphate [cytosol] + Pyruvate [cytosol]
   Genes: peg_408

40. D-fructose transport via PEP:Pyr PTS
   D-Fructose [extracellular space] + Phosphoenolpyruvate [cytosol] <-> D-fructose-1-phosphate [cytosol] + Pyruvate [cytosol]
   Genes: peg_3156

41. Maltotriose transport via ABC system, EC 3.6.3.18
   H2O [cytosol] + Amylotriose [extracellular space] + ATP [cytosol] -> Amylotriose [cytosol] + ADP [cytosol] + H+ [cytosol] + Phosphate [cytosol]
   Genes: peg_2196 and peg_2195 and peg_2194

42. L-methionine R-oxide transport via ABC system
   H2O [cytosol] + ATP [cytosol] + L-methionine R-oxide [extracellular space] -> L-methionine R-oxide [cytosol] + ADP [cytosol] + H+ [cytosol] + Phosphate [cytosol]
   Genes: peg_1525 and peg_1524

43. magnesium transport in/out via permease (no H+), EC 1.A.35.-.-
   Mg [extracellular space] -> Mg [cytosol]
   Genes: peg_1634 or peg_5109

44. L-methionine S-oxide transport via ABC system
   H2O [cytosol] + ATP [cytosol] + L-Methionine S-oxide [extracellular space] -> L-Methionine S-oxide [cytosol] + ADP [cytosol] + H+ [cytosol] + Phosphate [cytosol]
   Genes: peg_1525 and peg_1524

45. Cob(1)alamin transport via ABC system, EC 3.6.3.33
   H2O [cytosol] + ATP [cytosol] + Cbl [extracellular space] -> ADP [cytosol] + H+ [cytosol] + Phosphate [cytosol] + Cbl [cytosol]
   Genes: peg_965 or peg_7151

46. maltohexaose transport via ABC system
   H2O [cytosol] + Maltohexaose [extracellular space] + ATP [cytosol] -> Maltohexaose [cytosol] + ADP [cytosol] + H+ [cytosol] + Phosphate [cytosol]
   Genes: peg_2196 and peg_2195 and peg_2194

47. Potassium ABC transporter, EC 3.6.3.10, 3.6.3.12, 7.2.2.d
   H2O [cytosol] + ATP [cytosol] + K+ [extracellular space] -> K+ [cytosol] + ADP [cytosol] + H+ [cytosol] + Phosphate [cytosol]
   Genes: peg_3674 and peg_3675 and peg_3673

48. L-idonate transport via proton symport, reversible, EC 3.6.3.-
   H+ [extracellular space] + L-Idonate [extracellular space] <-> L-Idonate [cytosol] + H+ [cytosol]
   Genes: peg_1647

49. Octadecanoate transport via proton symport
   ocdca [extracellular space] + H+ [extracellular space] <-> H+ [cytosol] + ocdca [cytosol]
   Genes: GAP

50. Hypoxanthine ion-coupled transport
   H+ [extracellular space] + HYXN [extracellular space] <-> H+ [cytosol] + HYXN [cytosol]
   Genes: peg_6118

51. allantoin transport in via proton symport
   (S)(+)-Allantoin_C4H6N4O3 [extracellular space] + H+ [extracellular space] <-> H+ [cytosol] + (S)(+)-Allantoin_C4H6N4O3 [cytosol]
   Genes: peg_6355 or peg_5532 or peg_5476

52. Potassium uptake, EC 1.A.1.-.-
   K+ [extracellular space] <-> K+ [cytosol]
   Genes: peg_2621 or peg_804

53. Biotin ABC transporter
   H2O [cytosol] + BIOT [extracellular space] + ATP [cytosol] -> BIOT [cytosol] + ADP [cytosol] + H+ [cytosol] + Phosphate [cytosol]
   Genes: peg_2595

54. Ammonia transport via diffusion
   NH3 [extracellular space] <-> NH3 [cytosol]
   Genes: peg_5536

55. CO2 transport via diffusion
   CO2 [extracellular space] <-> CO2 [cytosol]
   Genes: none (spontaneous)

56. O2 transport via diffusion
   O2 [extracellular space] <-> O2 [cytosol]
   Genes: none (spontaneous)

57. L-Methionine ABC transport, EC 3.6.3.22
   H2O [cytosol] + ATP [cytosol] + L-Methionine [extracellular space] -> ADP [cytosol] + H+ [cytosol] + Phosphate [cytosol] + L-Methionine [cytosol]
   Genes: peg_1525 and peg_1524

58. D-serine transport in/out via proton symport, EC 2.A.3.1.-
   H+ [extracellular space] + D-Serine [extracellular space] <-> D-Serine [cytosol] + H+ [cytosol]
   Genes: peg_2876

59. Urea transport via facilitate diffusion
   Urea [extracellular space] <-> Urea [cytosol]
   Genes: none (spontaneous)

60. sulfate transport in via proton symport, EC 2.A.53.-.-
   Sulfate [extracellular space] + H+ [extracellular space] <-> H+ [cytosol] + Sulfate [cytosol]
   Genes: peg_3236

61. FE3t4
   fe3 [extracellular space] -> fe3 [cytosol]
   Genes: peg_2241 and peg_2240

62. GLUt4i
   Na+ [extracellular space] + L-Glutamate [extracellular space] <-> L-Glutamate [cytosol] + Na+ [cytosol]
   Genes: peg_4453

63. GLUt2
   H+ [extracellular space] + L-Glutamate [extracellular space] <-> L-Glutamate [cytosol] + H+ [cytosol]
   Genes: peg_4453

64. Thiamine transport in via proton symport
   H+ [extracellular space] + Thiamin [extracellular space] -> H+ [cytosol] + Thiamin [cytosol]
   Genes: peg_6355 or peg_5532 or peg_5476

65. D-alanine transport in via proton symport, EC 2.A.3.1.-
   D-Alanine [extracellular space] + H+ [extracellular space] <-> H+ [cytosol] + D-Alanine [cytosol]
   Genes: peg_2876

66. cobalt transport in/out via permease (no H+)
   Co2+ [extracellular space] -> Co2+ [cytosol]
   Genes: peg_1634

67. chlorideion transport out via diffusion
   Cl- [extracellular space] <-> Cl- [cytosol]
   Genes: peg_6263

68. calcium transport via ABC system, EC 3.6.3.-
   H2O [cytosol] + ATP [cytosol] + Ca2+ [extracellular space] -> ADP [cytosol] + H+ [cytosol] + Ca2+ [cytosol] + Phosphate [cytosol]
   Genes: GAP

69. cytochrome-c oxidase (H+/e- = 2), EC 1.9.3.1
   2 Cytochrome c2+ [cytosol] + 6 H+ [cytosol] + 0.5 O2 [cytosol] <-> 2 Cytochrome c3+ [cytosol] + H2O [cytosol] + 4 H+ [extracellular space]
   Genes: peg_7168 and peg_2117

70. PIt6, EC 2.A.20.-.-
   H+ [cytosol] + Phosphate [cytosol] -> Phosphate [extracellular space] + H+ [extracellular space]
   Genes: peg_1812 or peg_4094

71. H2Ot5
   H2O [cytosol] -> H2O [extracellular space]
   Genes: none (spontaneous)

72. iron (II) transport via ABC system
   H2O [cytosol] + Fe2+ [extracellular space] + ATP [cytosol] -> ADP [cytosol] + H+ [cytosol] + Fe2+ [cytosol] + Phosphate [cytosol]
   Genes: UNIVERSAL

73. glycine transport in/out via proton symport, EC 2.A.3.1.-
   Glycine [extracellular space] + H+ [extracellular space] <-> Glycine [cytosol] + H+ [cytosol]
   Genes: peg_2876

74. D-gluconate transport via proton symport
   H+ [extracellular space] + GLCN [extracellular space] <-> H+ [cytosol] + GLCN [cytosol]
   Genes: peg_1647

75. cytosine transport in via proton symport
   H+ [extracellular space] + Cytosine [extracellular space] <-> Cytosine [cytosol] + H+ [cytosol]
   Genes: peg_6355 or peg_5532 or peg_5476

76. Cobalamin uptake in via ABC transport, EC 3.6.3.33
   H2O [cytosol] + Vitamin B12r [extracellular space] + ATP [cytosol] -> ADP [cytosol] + Vitamin B12r [cytosol] + H+ [cytosol] + Phosphate [cytosol]
   Genes: peg_965 or peg_7151

77. cadmium transport out via ABC system, EC 3.6.3.3, 3.6.3.46, 3.A.3.-.-
   H2O [cytosol] + Cd2+ [cytosol] + ATP [cytosol] -> Cd2+ [extracellular space] + ADP [cytosol] + H+ [cytosol] + Phosphate [cytosol]
   Genes: peg_6398 or peg_1013 or peg_2696 or peg_828

78. cadminum transport out via antiport
   Cd2+ [cytosol] + H+ [extracellular space] + K+ [extracellular space] <-> K+ [cytosol] + Cd2+ [extracellular space] + H+ [cytosol]
   Genes: peg_6688

79. Deoxyribose transport via ABC system, EC 3.6.3.17
   H2O [cytosol] + ATP [cytosol] + Thyminose [extracellular space] -> ADP [cytosol] + Thyminose [cytosol] + H+ [cytosol] + Phosphate [cytosol]
   Genes: peg_2713 and peg_2711

80. SERt2, EC 2.A.42.-.-
   H+ [extracellular space] + L-Serine [extracellular space] <-> L-Serine [cytosol] + H+ [cytosol]
   Genes: peg_2876

81. D-Ribose ABC transport, EC 3.6.3.17
   H2O [cytosol] + D-Ribose [extracellular space] + ATP [cytosol] -> ADP [cytosol] + H+ [cytosol] + Phosphate [cytosol] + D-Ribose [cytosol]
   Genes: peg_2713 and peg_2711

82. D-ribose transport out via ABC system, EC 3.A.1.2.-
   H2O [cytosol] + ATP [cytosol] + D-Ribose [cytosol] -> D-Ribose [extracellular space] + ADP [cytosol] + H+ [cytosol] + Phosphate [cytosol]
   Genes: peg_2713 and peg_2711

83. Zinc-ABC transport, EC 3.A.1.15.-, 7.2.2.s
   H2O [cytosol] + Zn2+ [extracellular space] + ATP [cytosol] -> ADP [cytosol] + H+ [cytosol] + Phosphate [cytosol] + Zn2+ [cytosol]
   Genes: peg_2472 or peg_2471 or peg_448 or peg_449 or peg_2470 or peg_446

84. ZN2t4
   H+ [extracellular space] + Zn2+ [cytosol] + K+ [extracellular space] <-> K+ [cytosol] + Zn2+ [extracellular space] + H+ [cytosol]
   Genes: peg_6688

85. Copper transport via ABC system
   H2O [cytosol] + Cu2+ [extracellular space] + ATP [cytosol] -> ADP [cytosol] + H+ [cytosol] + Phosphate [cytosol] + Cu2+ [cytosol]
   Genes: peg_6398 or peg_1013 or peg_2696 or peg_828

86. Copper export via ATPase, EC 3.6.3.-, 3.6.3.4, 3.A.3.-.-
   H2O [cytosol] + Cu2+ [cytosol] + ATP [cytosol] -> ADP [cytosol] + Cu2+ [extracellular space] + H+ [cytosol] + Phosphate [cytosol]
   Genes: peg_6398 or peg_1013 or peg_2696 or peg_828

Genes: peg_1976, peg_1975, peg_1974, peg_1978, peg_1977, peg_5619, peg_5607, peg_5618, peg_5617, peg_5616, peg_6007, peg_2893, peg_6010, peg_1588, peg_5954, peg_2196, peg_5953, peg_2195, peg_2194, peg_7477, peg_2713, peg_2711, peg_965, peg_7151, peg_5596, peg_5595, peg_5597, peg_6009, peg_1525, peg_1524, peg_5824, peg_5825, peg_7327, peg_4095, peg_4097, peg_4098, GAP, peg_2472, peg_2471, peg_448, peg_449, peg_2470, peg_446, peg_891, peg_7170, peg_3902, peg_3903, peg_4813, peg_6398, peg_1013, peg_2696, peg_828, peg_7553, peg_7554, peg_5984, peg_4554, peg_4555, peg_4556, peg_4557, peg_4561, peg_4562, peg_4563, peg_4560, peg_4558, peg_4559, peg_2452, peg_194, peg_195, peg_196, peg_197, peg_6472, peg_6471, peg_6473, peg_6470, peg_2438, peg_4903, peg_4904, peg_4905, peg_7308, peg_4902, UNIVERSAL, peg_6355, peg_5532, peg_5476, peg_2991, peg_408, peg_191, peg_2921, peg_1634, peg_5109, peg_3674, peg_3675, peg_3673, peg_1647, peg_6118, peg_2621, peg_804, peg_2595, peg_5536, peg_2115, peg_2114, peg_7054, peg_1922, peg_2876, peg_3236, peg_2241, peg_2240, peg_4453, peg_6263, peg_7168, peg_2117, peg_3156, peg_1812, peg_4094, peg_6688